Fatty acid biosynthesis (unsaturated) in Homo sapiens
Subsystem of ecModel (SysBioChalmers/EnzymeConstrained_humanModels), a genome-scale metabolic model of Homo sapiens. It holds 144 reactions and 15 genes.

1. (arm) (arm_HMR_2305)
   H+ + malonyl-CoA + oleoyl-CoA -> pmet_HMR_2305  (cytosol)
   Genes: ELOVL5 or ELOVL1 or ELOVL4 or ELOVL3 or ELOVL7 or ELOVL6 or ELOVL2

2. (No1) (HMR_2305No1)
   0.00010288 prot_Q9NYP7 [extracellular] + pmet_HMR_2305 [cytosol] -> 3-oxo-11-cis-eicosenoyl-CoA [cytosol] + CO2 [cytosol] + CoA [cytosol]
   Genes: ELOVL5

3. (No1) (HMR_2307No1)
   3-oxo-11-cis-eicosenoyl-CoA [cytosol] + H+ [cytosol] + NADPH [cytosol] + 4.7893e-05 prot_Q53GQ0 [extracellular] -> 3(S)-hydroxy-11-cis-eicosenoyl-CoA [cytosol] + NADP+ [cytosol]
   Genes: HSD17B12

4. (arm) (arm_HMR_2309)
   3(S)-hydroxy-11-cis-eicosenoyl-CoA -> pmet_HMR_2309  (cytosol)
   Genes: HACD3 or HIGD2A or HACD1 or HACD4 or HACD2

5. (No1) (HMR_2309No1)
   pmet_HMR_2309 [cytosol] + 6.6138e-11 prot_Q9P035 [extracellular] -> H2O [cytosol] + trans,cis-2,11-eicosadienoyl-CoA [cytosol]
   Genes: HACD3

6. (arm) (arm_HMR_2311)
   H+ + NADPH + trans,cis-2,11-eicosadienoyl-CoA -> pmet_HMR_2311  (cytosol)
   Genes: TECR or TECRL

7. (No1) (HMR_2311No1)
   pmet_HMR_2311 [cytosol] + 0.0016244 prot_Q9NZ01 [extracellular] -> (11Z)-eicosenoyl-CoA [cytosol] + NADP+ [cytosol]
   Genes: TECR

8. (arm) (arm_HMR_2315)
   (11Z)-eicosenoyl-CoA + H+ + malonyl-CoA -> pmet_HMR_2315  (cytosol)
   Genes: ELOVL5 or ELOVL1 or ELOVL4 or ELOVL3 or ELOVL7 or ELOVL6 or ELOVL2

9. (No1) (HMR_2315No1)
   0.00010288 prot_Q9NYP7 [extracellular] + pmet_HMR_2315 [cytosol] -> 3-oxo-13cis-docosenoyl-CoA [cytosol] + CO2 [cytosol] + CoA [cytosol]
   Genes: ELOVL5

10. (No1) (HMR_2317No1)
   3-oxo-13cis-docosenoyl-CoA [cytosol] + H+ [cytosol] + NADPH [cytosol] + 4.7893e-05 prot_Q53GQ0 [extracellular] -> 3(S)-hydroxy-13-cis-docosenoyl-CoA [cytosol] + NADP+ [cytosol]
   Genes: HSD17B12

11. (arm) (arm_HMR_2319)
   3(S)-hydroxy-13-cis-docosenoyl-CoA -> pmet_HMR_2319  (cytosol)
   Genes: HACD3 or HIGD2A or HACD1 or HACD4 or HACD2

12. (No1) (HMR_2319No1)
   6.6138e-11 prot_Q9P035 [extracellular] + pmet_HMR_2319 [cytosol] -> H2O [cytosol] + trans,cis-2,13-docosadienoyl-CoA [cytosol]
   Genes: HACD3

13. (arm) (arm_HMR_2321)
   H+ + NADPH + trans,cis-2,13-docosadienoyl-CoA -> pmet_HMR_2321  (cytosol)
   Genes: TECR or TECRL

14. (No1) (HMR_2321No1)
   0.0016244 prot_Q9NZ01 [extracellular] + pmet_HMR_2321 [cytosol] -> (13Z)-docosenoyl-CoA [cytosol] + NADP+ [cytosol]
   Genes: TECR

15. (arm) (arm_HMR_2324)
   (13Z)-docosenoyl-CoA + H+ + malonyl-CoA -> pmet_HMR_2324  (cytosol)
   Genes: ELOVL5 or ELOVL1 or ELOVL4 or ELOVL3 or ELOVL7 or ELOVL6 or ELOVL2

16. (No1) (HMR_2324No1)
   0.00010288 prot_Q9NYP7 [extracellular] + pmet_HMR_2324 [cytosol] -> 3-oxo-cis-15-tetracosaenoyl-CoA [cytosol] + CO2 [cytosol] + CoA [cytosol]
   Genes: ELOVL5

17. (No1) (HMR_2326No1)
   3-oxo-cis-15-tetracosaenoyl-CoA [cytosol] + H+ [cytosol] + NADPH [cytosol] + 4.7893e-05 prot_Q53GQ0 [extracellular] -> 3(S)-hydroxy-cis-15-tetracosaenoyl-CoA [cytosol] + NADP+ [cytosol]
   Genes: HSD17B12

18. (arm) (arm_HMR_2328)
   3(S)-hydroxy-cis-15-tetracosaenoyl-CoA -> pmet_HMR_2328  (cytosol)
   Genes: HACD3 or HIGD2A or HACD1 or HACD4 or HACD2

19. (No1) (HMR_2328No1)
   6.6138e-11 prot_Q9P035 [extracellular] + pmet_HMR_2328 [cytosol] -> H2O [cytosol] + trans,cis-2,15-tetracosadienoyl-CoA [cytosol]
   Genes: HACD3

20. (arm) (arm_HMR_2330)
   H+ + NADPH + trans,cis-2,15-tetracosadienoyl-CoA -> pmet_HMR_2330  (cytosol)
   Genes: TECR or TECRL

21. (No1) (HMR_2330No1)
   0.0016244 prot_Q9NZ01 [extracellular] + pmet_HMR_2330 [cytosol] -> (15Z)-tetracosenoyl-CoA [cytosol] + NADP+ [cytosol]
   Genes: TECR

22. (arm) (arm_HMR_2332)
   (15Z)-tetracosenoyl-CoA + H+ + malonyl-CoA -> pmet_HMR_2332  (cytosol)
   Genes: ELOVL5 or ELOVL1 or ELOVL4 or ELOVL3 or ELOVL7 or ELOVL6 or ELOVL2

23. (No1) (HMR_2332No1)
   0.00010288 prot_Q9NYP7 [extracellular] + pmet_HMR_2332 [cytosol] -> 3-oxo-hexacosenoyl-CoA [cytosol] + CO2 [cytosol] + CoA [cytosol]
   Genes: ELOVL5

24. (No1) (HMR_2334No1)
   3-oxo-hexacosenoyl-CoA [cytosol] + H+ [cytosol] + NADPH [cytosol] + 4.7893e-05 prot_Q53GQ0 [extracellular] -> 3(S)-hydroxy-hexacosenoyl-CoA [cytosol] + NADP+ [cytosol]
   Genes: HSD17B12

25. (arm) (arm_HMR_2336)
   3(S)-hydroxy-hexacosenoyl-CoA -> pmet_HMR_2336  (cytosol)
   Genes: HACD3 or HIGD2A or HACD1 or HACD4 or HACD2

26. (No1) (HMR_2336No1)
   6.6138e-11 prot_Q9P035 [extracellular] + pmet_HMR_2336 [cytosol] -> H2O [cytosol] + trans,cis-2,17-hexacosadienoyl-CoA [cytosol]
   Genes: HACD3

27. (arm) (arm_HMR_2338)
   H+ + NADPH + trans,cis-2,17-hexacosadienoyl-CoA -> pmet_HMR_2338  (cytosol)
   Genes: TECR or TECRL

28. (No1) (HMR_2338No1)
   0.0016244 prot_Q9NZ01 [extracellular] + pmet_HMR_2338 [cytosol] -> hexacosenoyl-CoA [cytosol] + NADP+ [cytosol]
   Genes: TECR

29. (No2) (HMR_2338No2)
   0.0016244 prot_Q5HYJ1 [extracellular] + pmet_HMR_2338 [cytosol] -> hexacosenoyl-CoA [cytosol] + NADP+ [cytosol]
   Genes: TECRL

30. (No2) (HMR_2336No2)
   6.6138e-11 prot_Q9BW72 [extracellular] + pmet_HMR_2336 [cytosol] -> H2O [cytosol] + trans,cis-2,17-hexacosadienoyl-CoA [cytosol]
   Genes: HIGD2A

31. (No3) (HMR_2336No3)
   6.6138e-11 prot_B0YJ81 [extracellular] + pmet_HMR_2336 [cytosol] -> H2O [cytosol] + trans,cis-2,17-hexacosadienoyl-CoA [cytosol]
   Genes: HACD1

32. (No4) (HMR_2336No4)
   6.6138e-11 prot_Q5VWC8 [extracellular] + pmet_HMR_2336 [cytosol] -> H2O [cytosol] + trans,cis-2,17-hexacosadienoyl-CoA [cytosol]
   Genes: HACD4

33. (No5) (HMR_2336No5)
   6.6138e-11 prot_Q6Y1H2 [extracellular] + pmet_HMR_2336 [cytosol] -> H2O [cytosol] + trans,cis-2,17-hexacosadienoyl-CoA [cytosol]
   Genes: HACD2

34. (No2) (HMR_2332No2)
   0.00010288 prot_Q9BW60 [extracellular] + pmet_HMR_2332 [cytosol] -> 3-oxo-hexacosenoyl-CoA [cytosol] + CO2 [cytosol] + CoA [cytosol]
   Genes: ELOVL1

35. (No3) (HMR_2332No3)
   0.00010288 prot_Q9GZR5 [extracellular] + pmet_HMR_2332 [cytosol] -> 3-oxo-hexacosenoyl-CoA [cytosol] + CO2 [cytosol] + CoA [cytosol]
   Genes: ELOVL4

36. (No4) (HMR_2332No4)
   0.00010288 prot_Q9HB03 [extracellular] + pmet_HMR_2332 [cytosol] -> 3-oxo-hexacosenoyl-CoA [cytosol] + CO2 [cytosol] + CoA [cytosol]
   Genes: ELOVL3

37. (No5) (HMR_2332No5)
   0.00010288 prot_A1L3X0 [extracellular] + pmet_HMR_2332 [cytosol] -> 3-oxo-hexacosenoyl-CoA [cytosol] + CO2 [cytosol] + CoA [cytosol]
   Genes: ELOVL7

38. (No6) (HMR_2332No6)
   0.00010288 prot_Q9H5J4 [extracellular] + pmet_HMR_2332 [cytosol] -> 3-oxo-hexacosenoyl-CoA [cytosol] + CO2 [cytosol] + CoA [cytosol]
   Genes: ELOVL6

39. (No7) (HMR_2332No7)
   0.00010288 prot_Q9NXB9 [extracellular] + pmet_HMR_2332 [cytosol] -> 3-oxo-hexacosenoyl-CoA [cytosol] + CO2 [cytosol] + CoA [cytosol]
   Genes: ELOVL2

40. (No2) (HMR_2330No2)
   0.0016244 prot_Q5HYJ1 [extracellular] + pmet_HMR_2330 [cytosol] -> (15Z)-tetracosenoyl-CoA [cytosol] + NADP+ [cytosol]
   Genes: TECRL

41. (No2) (HMR_2328No2)
   6.6138e-11 prot_Q9BW72 [extracellular] + pmet_HMR_2328 [cytosol] -> H2O [cytosol] + trans,cis-2,15-tetracosadienoyl-CoA [cytosol]
   Genes: HIGD2A

42. (No3) (HMR_2328No3)
   6.6138e-11 prot_B0YJ81 [extracellular] + pmet_HMR_2328 [cytosol] -> H2O [cytosol] + trans,cis-2,15-tetracosadienoyl-CoA [cytosol]
   Genes: HACD1

43. (No4) (HMR_2328No4)
   6.6138e-11 prot_Q5VWC8 [extracellular] + pmet_HMR_2328 [cytosol] -> H2O [cytosol] + trans,cis-2,15-tetracosadienoyl-CoA [cytosol]
   Genes: HACD4

44. (No5) (HMR_2328No5)
   6.6138e-11 prot_Q6Y1H2 [extracellular] + pmet_HMR_2328 [cytosol] -> H2O [cytosol] + trans,cis-2,15-tetracosadienoyl-CoA [cytosol]
   Genes: HACD2

45. (No2) (HMR_2324No2)
   0.00010288 prot_Q9BW60 [extracellular] + pmet_HMR_2324 [cytosol] -> 3-oxo-cis-15-tetracosaenoyl-CoA [cytosol] + CO2 [cytosol] + CoA [cytosol]
   Genes: ELOVL1

46. (No3) (HMR_2324No3)
   0.00010288 prot_Q9GZR5 [extracellular] + pmet_HMR_2324 [cytosol] -> 3-oxo-cis-15-tetracosaenoyl-CoA [cytosol] + CO2 [cytosol] + CoA [cytosol]
   Genes: ELOVL4

47. (No4) (HMR_2324No4)
   0.00010288 prot_Q9HB03 [extracellular] + pmet_HMR_2324 [cytosol] -> 3-oxo-cis-15-tetracosaenoyl-CoA [cytosol] + CO2 [cytosol] + CoA [cytosol]
   Genes: ELOVL3

48. (No5) (HMR_2324No5)
   0.00010288 prot_A1L3X0 [extracellular] + pmet_HMR_2324 [cytosol] -> 3-oxo-cis-15-tetracosaenoyl-CoA [cytosol] + CO2 [cytosol] + CoA [cytosol]
   Genes: ELOVL7

49. (No6) (HMR_2324No6)
   0.00010288 prot_Q9H5J4 [extracellular] + pmet_HMR_2324 [cytosol] -> 3-oxo-cis-15-tetracosaenoyl-CoA [cytosol] + CO2 [cytosol] + CoA [cytosol]
   Genes: ELOVL6

50. (No7) (HMR_2324No7)
   0.00010288 prot_Q9NXB9 [extracellular] + pmet_HMR_2324 [cytosol] -> 3-oxo-cis-15-tetracosaenoyl-CoA [cytosol] + CO2 [cytosol] + CoA [cytosol]
   Genes: ELOVL2

51. (No2) (HMR_2321No2)
   0.0016244 prot_Q5HYJ1 [extracellular] + pmet_HMR_2321 [cytosol] -> (13Z)-docosenoyl-CoA [cytosol] + NADP+ [cytosol]
   Genes: TECRL

52. (No2) (HMR_2319No2)
   6.6138e-11 prot_Q9BW72 [extracellular] + pmet_HMR_2319 [cytosol] -> H2O [cytosol] + trans,cis-2,13-docosadienoyl-CoA [cytosol]
   Genes: HIGD2A

53. (No3) (HMR_2319No3)
   6.6138e-11 prot_B0YJ81 [extracellular] + pmet_HMR_2319 [cytosol] -> H2O [cytosol] + trans,cis-2,13-docosadienoyl-CoA [cytosol]
   Genes: HACD1

54. (No4) (HMR_2319No4)
   6.6138e-11 prot_Q5VWC8 [extracellular] + pmet_HMR_2319 [cytosol] -> H2O [cytosol] + trans,cis-2,13-docosadienoyl-CoA [cytosol]
   Genes: HACD4

55. (No5) (HMR_2319No5)
   6.6138e-11 prot_Q6Y1H2 [extracellular] + pmet_HMR_2319 [cytosol] -> H2O [cytosol] + trans,cis-2,13-docosadienoyl-CoA [cytosol]
   Genes: HACD2

56. (No2) (HMR_2315No2)
   0.00010288 prot_Q9BW60 [extracellular] + pmet_HMR_2315 [cytosol] -> 3-oxo-13cis-docosenoyl-CoA [cytosol] + CO2 [cytosol] + CoA [cytosol]
   Genes: ELOVL1

57. (No3) (HMR_2315No3)
   0.00010288 prot_Q9GZR5 [extracellular] + pmet_HMR_2315 [cytosol] -> 3-oxo-13cis-docosenoyl-CoA [cytosol] + CO2 [cytosol] + CoA [cytosol]
   Genes: ELOVL4

58. (No4) (HMR_2315No4)
   0.00010288 prot_Q9HB03 [extracellular] + pmet_HMR_2315 [cytosol] -> 3-oxo-13cis-docosenoyl-CoA [cytosol] + CO2 [cytosol] + CoA [cytosol]
   Genes: ELOVL3

59. (No5) (HMR_2315No5)
   0.00010288 prot_A1L3X0 [extracellular] + pmet_HMR_2315 [cytosol] -> 3-oxo-13cis-docosenoyl-CoA [cytosol] + CO2 [cytosol] + CoA [cytosol]
   Genes: ELOVL7

60. (No6) (HMR_2315No6)
   0.00010288 prot_Q9H5J4 [extracellular] + pmet_HMR_2315 [cytosol] -> 3-oxo-13cis-docosenoyl-CoA [cytosol] + CO2 [cytosol] + CoA [cytosol]
   Genes: ELOVL6

61. (No7) (HMR_2315No7)
   0.00010288 prot_Q9NXB9 [extracellular] + pmet_HMR_2315 [cytosol] -> 3-oxo-13cis-docosenoyl-CoA [cytosol] + CO2 [cytosol] + CoA [cytosol]
   Genes: ELOVL2

62. (No2) (HMR_2311No2)
   pmet_HMR_2311 [cytosol] + 0.0016244 prot_Q5HYJ1 [extracellular] -> (11Z)-eicosenoyl-CoA [cytosol] + NADP+ [cytosol]
   Genes: TECRL

63. (No2) (HMR_2309No2)
   pmet_HMR_2309 [cytosol] + 6.6138e-11 prot_Q9BW72 [extracellular] -> H2O [cytosol] + trans,cis-2,11-eicosadienoyl-CoA [cytosol]
   Genes: HIGD2A

64. (No3) (HMR_2309No3)
   6.6138e-11 prot_B0YJ81 [extracellular] + pmet_HMR_2309 [cytosol] -> H2O [cytosol] + trans,cis-2,11-eicosadienoyl-CoA [cytosol]
   Genes: HACD1

65. (No4) (HMR_2309No4)
   pmet_HMR_2309 [cytosol] + 6.6138e-11 prot_Q5VWC8 [extracellular] -> H2O [cytosol] + trans,cis-2,11-eicosadienoyl-CoA [cytosol]
   Genes: HACD4

66. (No5) (HMR_2309No5)
   6.6138e-11 prot_Q6Y1H2 [extracellular] + pmet_HMR_2309 [cytosol] -> H2O [cytosol] + trans,cis-2,11-eicosadienoyl-CoA [cytosol]
   Genes: HACD2

67. (No2) (HMR_2305No2)
   0.00010288 prot_Q9BW60 [extracellular] + pmet_HMR_2305 [cytosol] -> 3-oxo-11-cis-eicosenoyl-CoA [cytosol] + CO2 [cytosol] + CoA [cytosol]
   Genes: ELOVL1

68. (No3) (HMR_2305No3)
   0.00010288 prot_Q9GZR5 [extracellular] + pmet_HMR_2305 [cytosol] -> 3-oxo-11-cis-eicosenoyl-CoA [cytosol] + CO2 [cytosol] + CoA [cytosol]
   Genes: ELOVL4

69. (No4) (HMR_2305No4)
   0.00010288 prot_Q9HB03 [extracellular] + pmet_HMR_2305 [cytosol] -> 3-oxo-11-cis-eicosenoyl-CoA [cytosol] + CO2 [cytosol] + CoA [cytosol]
   Genes: ELOVL3

70. (No5) (HMR_2305No5)
   0.00010288 prot_A1L3X0 [extracellular] + pmet_HMR_2305 [cytosol] -> 3-oxo-11-cis-eicosenoyl-CoA [cytosol] + CO2 [cytosol] + CoA [cytosol]
   Genes: ELOVL7

71. (No6) (HMR_2305No6)
   0.00010288 prot_Q9H5J4 [extracellular] + pmet_HMR_2305 [cytosol] -> 3-oxo-11-cis-eicosenoyl-CoA [cytosol] + CO2 [cytosol] + CoA [cytosol]
   Genes: ELOVL6

72. (No7) (HMR_2305No7)
   0.00010288 prot_Q9NXB9 [extracellular] + pmet_HMR_2305 [cytosol] -> 3-oxo-11-cis-eicosenoyl-CoA [cytosol] + CO2 [cytosol] + CoA [cytosol]
   Genes: ELOVL2

73. (arm) (arm_HMR_2342)
   cis-vaccenoyl-CoA + H+ + malonyl-CoA -> pmet_HMR_2342  (cytosol)
   Genes: ELOVL5 or ELOVL1 or ELOVL4 or ELOVL3 or ELOVL7 or ELOVL6 or ELOVL2

74. (No1) (HMR_2342No1)
   0.00010288 prot_Q9NYP7 [extracellular] + pmet_HMR_2342 [cytosol] -> 3-oxo-13-cis-eicosenoyl-CoA [cytosol] + CO2 [cytosol] + CoA [cytosol]
   Genes: ELOVL5

75. (No1) (HMR_2343No1)
   3-oxo-13-cis-eicosenoyl-CoA [cytosol] + H+ [cytosol] + NADPH [cytosol] + 4.7893e-05 prot_Q53GQ0 [extracellular] -> 3(S)-hydroxy-13-cis-eicosenoyl-CoA [cytosol] + NADP+ [cytosol]
   Genes: HSD17B12

76. (arm) (arm_HMR_2344)
   3(S)-hydroxy-13-cis-eicosenoyl-CoA -> pmet_HMR_2344  (cytosol)
   Genes: HACD3 or HIGD2A or HACD1 or HACD4 or HACD2

77. (No1) (HMR_2344No1)
   6.6138e-11 prot_Q9P035 [extracellular] + pmet_HMR_2344 [cytosol] -> H2O [cytosol] + trans,cis-2,13-eicosadienoyl-CoA [cytosol]
   Genes: HACD3

78. (arm) (arm_HMR_2345)
   H+ + NADPH + trans,cis-2,13-eicosadienoyl-CoA -> pmet_HMR_2345  (cytosol)
   Genes: TECR or TECRL

79. (No1) (HMR_2345No1)
   0.0016244 prot_Q9NZ01 [extracellular] + pmet_HMR_2345 [cytosol] -> (13Z)-eicosenoyl-CoA [cytosol] + NADP+ [cytosol]
   Genes: TECR

80. (No2) (HMR_2345No2)
   0.0016244 prot_Q5HYJ1 [extracellular] + pmet_HMR_2345 [cytosol] -> (13Z)-eicosenoyl-CoA [cytosol] + NADP+ [cytosol]
   Genes: TECRL

81. (No2) (HMR_2344No2)
   6.6138e-11 prot_Q9BW72 [extracellular] + pmet_HMR_2344 [cytosol] -> H2O [cytosol] + trans,cis-2,13-eicosadienoyl-CoA [cytosol]
   Genes: HIGD2A

82. (No3) (HMR_2344No3)
   6.6138e-11 prot_B0YJ81 [extracellular] + pmet_HMR_2344 [cytosol] -> H2O [cytosol] + trans,cis-2,13-eicosadienoyl-CoA [cytosol]
   Genes: HACD1

83. (No4) (HMR_2344No4)
   6.6138e-11 prot_Q5VWC8 [extracellular] + pmet_HMR_2344 [cytosol] -> H2O [cytosol] + trans,cis-2,13-eicosadienoyl-CoA [cytosol]
   Genes: HACD4

84. (No5) (HMR_2344No5)
   6.6138e-11 prot_Q6Y1H2 [extracellular] + pmet_HMR_2344 [cytosol] -> H2O [cytosol] + trans,cis-2,13-eicosadienoyl-CoA [cytosol]
   Genes: HACD2

85. (No2) (HMR_2342No2)
   0.00010288 prot_Q9BW60 [extracellular] + pmet_HMR_2342 [cytosol] -> 3-oxo-13-cis-eicosenoyl-CoA [cytosol] + CO2 [cytosol] + CoA [cytosol]
   Genes: ELOVL1

86. (No3) (HMR_2342No3)
   0.00010288 prot_Q9GZR5 [extracellular] + pmet_HMR_2342 [cytosol] -> 3-oxo-13-cis-eicosenoyl-CoA [cytosol] + CO2 [cytosol] + CoA [cytosol]
   Genes: ELOVL4

87. (No4) (HMR_2342No4)
   0.00010288 prot_Q9HB03 [extracellular] + pmet_HMR_2342 [cytosol] -> 3-oxo-13-cis-eicosenoyl-CoA [cytosol] + CO2 [cytosol] + CoA [cytosol]
   Genes: ELOVL3

88. (No5) (HMR_2342No5)
   0.00010288 prot_A1L3X0 [extracellular] + pmet_HMR_2342 [cytosol] -> 3-oxo-13-cis-eicosenoyl-CoA [cytosol] + CO2 [cytosol] + CoA [cytosol]
   Genes: ELOVL7

89. (No6) (HMR_2342No6)
   0.00010288 prot_Q9H5J4 [extracellular] + pmet_HMR_2342 [cytosol] -> 3-oxo-13-cis-eicosenoyl-CoA [cytosol] + CO2 [cytosol] + CoA [cytosol]
   Genes: ELOVL6

90. (No7) (HMR_2342No7)
   0.00010288 prot_Q9NXB9 [extracellular] + pmet_HMR_2342 [cytosol] -> 3-oxo-13-cis-eicosenoyl-CoA [cytosol] + CO2 [cytosol] + CoA [cytosol]
   Genes: ELOVL2

91. (arm) (arm_HMR_2347)
   (7Z)-octadecenoyl-CoA + H+ + malonyl-CoA -> pmet_HMR_2347  (cytosol)
   Genes: ELOVL5 or ELOVL1 or ELOVL4 or ELOVL3 or ELOVL7 or ELOVL6 or ELOVL2

92. (No1) (HMR_2347No1)
   0.00010288 prot_Q9NYP7 [extracellular] + pmet_HMR_2347 [cytosol] -> 3-oxo-9-cis-eicosenoyl-CoA [cytosol] + CO2 [cytosol] + CoA [cytosol]
   Genes: ELOVL5

93. (No1) (HMR_2348No1)
   3-oxo-9-cis-eicosenoyl-CoA [cytosol] + H+ [cytosol] + NADPH [cytosol] + 4.7893e-05 prot_Q53GQ0 [extracellular] -> 3(S)-hydroxy-9-cis-eicosenoyl-CoA [cytosol] + NADP+ [cytosol]
   Genes: HSD17B12

94. (arm) (arm_HMR_2349)
   3(S)-hydroxy-9-cis-eicosenoyl-CoA -> pmet_HMR_2349  (cytosol)
   Genes: HACD3 or HIGD2A or HACD1 or HACD4 or HACD2

95. (No1) (HMR_2349No1)
   6.6138e-11 prot_Q9P035 [extracellular] + pmet_HMR_2349 [cytosol] -> H2O [cytosol] + trans,cis-2,9-eicosadienoyl-CoA [cytosol]
   Genes: HACD3

96. (arm) (arm_HMR_2350)
   H+ + NADPH + trans,cis-2,9-eicosadienoyl-CoA -> pmet_HMR_2350  (cytosol)
   Genes: TECR or TECRL

97. (No1) (HMR_2350No1)
   0.0016244 prot_Q9NZ01 [extracellular] + pmet_HMR_2350 [cytosol] -> 9-eicosenoyl-CoA [cytosol] + NADP+ [cytosol]
   Genes: TECR

98. (arm) (arm_HMR_2353)
   9-eicosenoyl-CoA + H+ + malonyl-CoA -> pmet_HMR_2353  (cytosol)
   Genes: ELOVL5 or ELOVL1 or ELOVL4 or ELOVL3 or ELOVL7 or ELOVL6 or ELOVL2

99. (No1) (HMR_2353No1)
   0.00010288 prot_Q9NYP7 [extracellular] + pmet_HMR_2353 [cytosol] -> 3-oxo-11cis-docosenoyl-CoA [cytosol] + CO2 [cytosol] + CoA [cytosol]
   Genes: ELOVL5

100. (No1) (HMR_2354No1)
   3-oxo-11cis-docosenoyl-CoA [cytosol] + H+ [cytosol] + NADPH [cytosol] + 4.7893e-05 prot_Q53GQ0 [extracellular] -> 3(S)-hydroxy-11-cis-docosenoyl-CoA [cytosol] + NADP+ [cytosol]
   Genes: HSD17B12

101. (arm) (arm_HMR_2355)
   3(S)-hydroxy-11-cis-docosenoyl-CoA -> pmet_HMR_2355  (cytosol)
   Genes: HACD3 or HIGD2A or HACD1 or HACD4 or HACD2

102. (No1) (HMR_2355No1)
   6.6138e-11 prot_Q9P035 [extracellular] + pmet_HMR_2355 [cytosol] -> H2O [cytosol] + trans,cis-2,11-docosadienoyl-CoA [cytosol]
   Genes: HACD3

103. (arm) (arm_HMR_2356)
   H+ + NADPH + trans,cis-2,11-docosadienoyl-CoA -> pmet_HMR_2356  (cytosol)
   Genes: TECR or TECRL

104. (No1) (HMR_2356No1)
   0.0016244 prot_Q9NZ01 [extracellular] + pmet_HMR_2356 [cytosol] -> (11Z)-docosenoyl-CoA [cytosol] + NADP+ [cytosol]
   Genes: TECR

105. (No2) (HMR_2356No2)
   0.0016244 prot_Q5HYJ1 [extracellular] + pmet_HMR_2356 [cytosol] -> (11Z)-docosenoyl-CoA [cytosol] + NADP+ [cytosol]
   Genes: TECRL

106. (No2) (HMR_2355No2)
   6.6138e-11 prot_Q9BW72 [extracellular] + pmet_HMR_2355 [cytosol] -> H2O [cytosol] + trans,cis-2,11-docosadienoyl-CoA [cytosol]
   Genes: HIGD2A

107. (No3) (HMR_2355No3)
   6.6138e-11 prot_B0YJ81 [extracellular] + pmet_HMR_2355 [cytosol] -> H2O [cytosol] + trans,cis-2,11-docosadienoyl-CoA [cytosol]
   Genes: HACD1

108. (No4) (HMR_2355No4)
   6.6138e-11 prot_Q5VWC8 [extracellular] + pmet_HMR_2355 [cytosol] -> H2O [cytosol] + trans,cis-2,11-docosadienoyl-CoA [cytosol]
   Genes: HACD4

109. (No5) (HMR_2355No5)
   6.6138e-11 prot_Q6Y1H2 [extracellular] + pmet_HMR_2355 [cytosol] -> H2O [cytosol] + trans,cis-2,11-docosadienoyl-CoA [cytosol]
   Genes: HACD2

110. (No2) (HMR_2353No2)
   0.00010288 prot_Q9BW60 [extracellular] + pmet_HMR_2353 [cytosol] -> 3-oxo-11cis-docosenoyl-CoA [cytosol] + CO2 [cytosol] + CoA [cytosol]
   Genes: ELOVL1

111. (No3) (HMR_2353No3)
   0.00010288 prot_Q9GZR5 [extracellular] + pmet_HMR_2353 [cytosol] -> 3-oxo-11cis-docosenoyl-CoA [cytosol] + CO2 [cytosol] + CoA [cytosol]
   Genes: ELOVL4

112. (No4) (HMR_2353No4)
   0.00010288 prot_Q9HB03 [extracellular] + pmet_HMR_2353 [cytosol] -> 3-oxo-11cis-docosenoyl-CoA [cytosol] + CO2 [cytosol] + CoA [cytosol]
   Genes: ELOVL3

113. (No5) (HMR_2353No5)
   0.00010288 prot_A1L3X0 [extracellular] + pmet_HMR_2353 [cytosol] -> 3-oxo-11cis-docosenoyl-CoA [cytosol] + CO2 [cytosol] + CoA [cytosol]
   Genes: ELOVL7

114. (No6) (HMR_2353No6)
   0.00010288 prot_Q9H5J4 [extracellular] + pmet_HMR_2353 [cytosol] -> 3-oxo-11cis-docosenoyl-CoA [cytosol] + CO2 [cytosol] + CoA [cytosol]
   Genes: ELOVL6

115. (No7) (HMR_2353No7)
   0.00010288 prot_Q9NXB9 [extracellular] + pmet_HMR_2353 [cytosol] -> 3-oxo-11cis-docosenoyl-CoA [cytosol] + CO2 [cytosol] + CoA [cytosol]
   Genes: ELOVL2

116. (No2) (HMR_2350No2)
   0.0016244 prot_Q5HYJ1 [extracellular] + pmet_HMR_2350 [cytosol] -> 9-eicosenoyl-CoA [cytosol] + NADP+ [cytosol]
   Genes: TECRL

117. (No2) (HMR_2349No2)
   6.6138e-11 prot_Q9BW72 [extracellular] + pmet_HMR_2349 [cytosol] -> H2O [cytosol] + trans,cis-2,9-eicosadienoyl-CoA [cytosol]
   Genes: HIGD2A

118. (No3) (HMR_2349No3)
   6.6138e-11 prot_B0YJ81 [extracellular] + pmet_HMR_2349 [cytosol] -> H2O [cytosol] + trans,cis-2,9-eicosadienoyl-CoA [cytosol]
   Genes: HACD1

119. (No4) (HMR_2349No4)
   6.6138e-11 prot_Q5VWC8 [extracellular] + pmet_HMR_2349 [cytosol] -> H2O [cytosol] + trans,cis-2,9-eicosadienoyl-CoA [cytosol]
   Genes: HACD4

120. (No5) (HMR_2349No5)
   6.6138e-11 prot_Q6Y1H2 [extracellular] + pmet_HMR_2349 [cytosol] -> H2O [cytosol] + trans,cis-2,9-eicosadienoyl-CoA [cytosol]
   Genes: HACD2

121. (No2) (HMR_2347No2)
   0.00010288 prot_Q9BW60 [extracellular] + pmet_HMR_2347 [cytosol] -> 3-oxo-9-cis-eicosenoyl-CoA [cytosol] + CO2 [cytosol] + CoA [cytosol]
   Genes: ELOVL1

122. (No3) (HMR_2347No3)
   0.00010288 prot_Q9GZR5 [extracellular] + pmet_HMR_2347 [cytosol] -> 3-oxo-9-cis-eicosenoyl-CoA [cytosol] + CO2 [cytosol] + CoA [cytosol]
   Genes: ELOVL4

123. (No4) (HMR_2347No4)
   0.00010288 prot_Q9HB03 [extracellular] + pmet_HMR_2347 [cytosol] -> 3-oxo-9-cis-eicosenoyl-CoA [cytosol] + CO2 [cytosol] + CoA [cytosol]
   Genes: ELOVL3

124. (No5) (HMR_2347No5)
   0.00010288 prot_A1L3X0 [extracellular] + pmet_HMR_2347 [cytosol] -> 3-oxo-9-cis-eicosenoyl-CoA [cytosol] + CO2 [cytosol] + CoA [cytosol]
   Genes: ELOVL7

125. (No6) (HMR_2347No6)
   0.00010288 prot_Q9H5J4 [extracellular] + pmet_HMR_2347 [cytosol] -> 3-oxo-9-cis-eicosenoyl-CoA [cytosol] + CO2 [cytosol] + CoA [cytosol]
   Genes: ELOVL6

126. (No7) (HMR_2347No7)
   0.00010288 prot_Q9NXB9 [extracellular] + pmet_HMR_2347 [cytosol] -> 3-oxo-9-cis-eicosenoyl-CoA [cytosol] + CO2 [cytosol] + CoA [cytosol]
   Genes: ELOVL2

127. (arm) (arm_HMR_2361)
   (6Z,9Z)-octadecadienoyl-CoA + H+ + malonyl-CoA -> pmet_HMR_2361  (cytosol)
   Genes: ELOVL5 or ELOVL1 or ELOVL4 or ELOVL3 or ELOVL7 or ELOVL6 or ELOVL2

128. (No1) (HMR_2361No1)
   0.00010288 prot_Q9NYP7 [extracellular] + pmet_HMR_2361 [cytosol] -> 3-oxo-eicosadienoyl-CoA [cytosol] + CO2 [cytosol] + CoA [cytosol]
   Genes: ELOVL5

129. (No1) (HMR_2362No1)
   3-oxo-eicosadienoyl-CoA [cytosol] + H+ [cytosol] + NADPH [cytosol] + 4.7893e-05 prot_Q53GQ0 [extracellular] -> 3(S)-hydroxy-3-oxo-eicosadienoyl-CoA [cytosol] + NADP+ [cytosol]
   Genes: HSD17B12

130. (arm) (arm_HMR_2363)
   3(S)-hydroxy-3-oxo-eicosadienoyl-CoA -> pmet_HMR_2363  (cytosol)
   Genes: HACD3 or HIGD2A or HACD1 or HACD4 or HACD2

131. (No1) (HMR_2363No1)
   6.6138e-11 prot_Q9P035 [extracellular] + pmet_HMR_2363 [cytosol] -> H2O [cytosol] + trans,cis-2,8,11-eicosatrienoyl-CoA [cytosol]
   Genes: HACD3

132. (arm) (arm_HMR_2364)
   H+ + NADPH + trans,cis-2,8,11-eicosatrienoyl-CoA -> pmet_HMR_2364  (cytosol)
   Genes: TECR or TECRL

133. (No1) (HMR_2364No1)
   0.0016244 prot_Q9NZ01 [extracellular] + pmet_HMR_2364 [cytosol] -> (8Z,11Z)-eicosadienoyl-CoA [cytosol] + NADP+ [cytosol]
   Genes: TECR

134. (No2) (HMR_2364No2)
   0.0016244 prot_Q5HYJ1 [extracellular] + pmet_HMR_2364 [cytosol] -> (8Z,11Z)-eicosadienoyl-CoA [cytosol] + NADP+ [cytosol]
   Genes: TECRL

135. (No2) (HMR_2363No2)
   6.6138e-11 prot_Q9BW72 [extracellular] + pmet_HMR_2363 [cytosol] -> H2O [cytosol] + trans,cis-2,8,11-eicosatrienoyl-CoA [cytosol]
   Genes: HIGD2A

136. (No3) (HMR_2363No3)
   6.6138e-11 prot_B0YJ81 [extracellular] + pmet_HMR_2363 [cytosol] -> H2O [cytosol] + trans,cis-2,8,11-eicosatrienoyl-CoA [cytosol]
   Genes: HACD1

137. (No4) (HMR_2363No4)
   6.6138e-11 prot_Q5VWC8 [extracellular] + pmet_HMR_2363 [cytosol] -> H2O [cytosol] + trans,cis-2,8,11-eicosatrienoyl-CoA [cytosol]
   Genes: HACD4

138. (No5) (HMR_2363No5)
   6.6138e-11 prot_Q6Y1H2 [extracellular] + pmet_HMR_2363 [cytosol] -> H2O [cytosol] + trans,cis-2,8,11-eicosatrienoyl-CoA [cytosol]
   Genes: HACD2

139. (No2) (HMR_2361No2)
   0.00010288 prot_Q9BW60 [extracellular] + pmet_HMR_2361 [cytosol] -> 3-oxo-eicosadienoyl-CoA [cytosol] + CO2 [cytosol] + CoA [cytosol]
   Genes: ELOVL1

140. (No3) (HMR_2361No3)
   0.00010288 prot_Q9GZR5 [extracellular] + pmet_HMR_2361 [cytosol] -> 3-oxo-eicosadienoyl-CoA [cytosol] + CO2 [cytosol] + CoA [cytosol]
   Genes: ELOVL4

141. (No4) (HMR_2361No4)
   0.00010288 prot_Q9HB03 [extracellular] + pmet_HMR_2361 [cytosol] -> 3-oxo-eicosadienoyl-CoA [cytosol] + CO2 [cytosol] + CoA [cytosol]
   Genes: ELOVL3

142. (No5) (HMR_2361No5)
   0.00010288 prot_A1L3X0 [extracellular] + pmet_HMR_2361 [cytosol] -> 3-oxo-eicosadienoyl-CoA [cytosol] + CO2 [cytosol] + CoA [cytosol]
   Genes: ELOVL7

143. (No6) (HMR_2361No6)
   0.00010288 prot_Q9H5J4 [extracellular] + pmet_HMR_2361 [cytosol] -> 3-oxo-eicosadienoyl-CoA [cytosol] + CO2 [cytosol] + CoA [cytosol]
   Genes: ELOVL6

144. (No7) (HMR_2361No7)
   0.00010288 prot_Q9NXB9 [extracellular] + pmet_HMR_2361 [cytosol] -> 3-oxo-eicosadienoyl-CoA [cytosol] + CO2 [cytosol] + CoA [cytosol]
   Genes: ELOVL2